Fructose and mannose metabolism in Limosilactobacillus fermentum
Subsystem of Lactobacillus fermentum strain 311 (Tjmoutinho/Lactobacillus), a genome-scale metabolic model of Limosilactobacillus fermentum. It holds 5 reactions and 5 genes.
The model file names no subsystems; reactions are grouped by the subsystem or pathway that their identifiers have in BiGG, VMH, KEGG or MetaCyc, so a group may be only a fragment of its pathway.

1. ATP:D-glyceraldehyde 3-phosphotransferase (rxn00780_c), EC 2.7.1.28
   ATP + D-Glyceraldehyde <-> ADP + H+ + Glyceraldehyde3-phosphate  (cytosol)
   Genes: 1613_._166_._peg_._1012

2. D-Glucitol:NAD+ 2-oxidoreductase (rxn00634_c), EC 1.1.1.124, 1.1.1.138, 1.1.1.14
   NAD + Sorbitol <-> NADH + H+ + D-Fructose  (cytosol)
   Genes: 1613_._166_._peg_._1689

3. ATP:D-fructose 1-phosphotransferase (rxn00627_c), EC 2.7.1.3
   ATP + D-Fructose <-> ADP + H+ + D-fructose-1-phosphate  (cytosol)
   Genes: 1613_._166_._peg_._1200

4. ATP:D-fructose-1-phosphate 6-phosphotransferase (rxn01492_c), EC 2.7.1.56
   ATP + D-fructose-1-phosphate <-> ADP + H+ + D-fructose-1,6-bisphosphate  (cytosol)
   Genes: 1613_._166_._peg_._651

5. L-Rhamnulose-1-phosphate lactaldehyde-lyase (rxn01621_c), EC 4.1.2.19
   L-Rhamnulose 1-phosphate <-> Glycerone-phosphate + L-Lactaldehyde  (cytosol)
   Genes: 1613_._166_._peg_._285